Lysine biosynthesis - Vreelandella aquamarina SCSIO 43005
KEGG pathway hmd00300
Organism: Vreelandella aquamarina SCSIO 43005 (Prokaryotes > Bacteria > other Gammaproteobacteria > Vreelandella)
Projected from a reference pathway through KEGG orthologs, so not all of it need apply to this organism.
Class: Metabolism > Amino acid metabolism

## Lysine biosynthesis, succinyl-DAP pathway, aspartate => lysine (module M00016, complete in this genome)
1. L-Aspartate => 4-Phospho-L-aspartate. ATP + L-Aspartate <=> ADP + 4-Phospho-L-aspartate (R00480, EC 2.7.2.4). Catalysed by aspartate kinase: CTT34_03795.
2. 4-Phospho-L-aspartate => L-Aspartate 4-semialdehyde. L-Aspartate 4-semialdehyde + Orthophosphate + NADP+ <=> 4-Phospho-L-aspartate + NADPH + H+ (R02291, EC 1.2.1.11). Catalysed by aspartate-semialdehyde dehydrogenase: asd (CTT34_07930).
3. L-Aspartate 4-semialdehyde => (2S,4S)-4-Hydroxy-2,3,4,5-tetrahydrodipicolinate. L-Aspartate 4-semialdehyde + Pyruvate <=> (2S,4S)-4-Hydroxy-2,3,4,5-tetrahydrodipicolinate + H2O (R10147, EC 4.3.3.7). Catalysed by 4-hydroxy-tetrahydrodipicolinate synthase: CTT34_13105, CTT34_14955.
4. (2S,4S)-4-Hydroxy-2,3,4,5-tetrahydrodipicolinate => 2,3,4,5-Tetrahydrodipicolinate. 2,3,4,5-Tetrahydrodipicolinate + NAD+ + H2O <=> (2S,4S)-4-Hydroxy-2,3,4,5-tetrahydrodipicolinate + NADH + H+ (R04198, EC 1.17.1.8). Catalysed by 4-hydroxy-tetrahydrodipicolinate reductase: CTT34_01770. Alternatively: 2,3,4,5-Tetrahydrodipicolinate + NADP+ + H2O <=> (2S,4S)-4-Hydroxy-2,3,4,5-tetrahydrodipicolinate + NADPH + H+ (R04199, EC 1.17.1.8). Catalysed by 4-hydroxy-tetrahydrodipicolinate reductase: CTT34_01770.
5. 2,3,4,5-Tetrahydrodipicolinate => N-Succinyl-2-L-amino-6-oxoheptanedioate. Succinyl-CoA + 2,3,4,5-Tetrahydrodipicolinate + H2O <=> CoA + N-Succinyl-2-L-amino-6-oxoheptanedioate (R04365, EC 2.3.1.117). Catalysed by 2,3,4,5-tetrahydropyridine-2,6-dicarboxylate N-succinyltransferase: dapD (CTT34_02770).
6. N-Succinyl-2-L-amino-6-oxoheptanedioate <=> N-Succinyl-LL-2,6-diaminoheptanedioate. N-Succinyl-LL-2,6-diaminoheptanedioate + 2-Oxoglutarate <=> N-Succinyl-2-L-amino-6-oxoheptanedioate + L-Glutamate (R04475, EC 2.6.1.17). Catalysed by acetylornithine/N-succinyldiaminopimelate aminotransferase: CTT34_13465; N-succinyldiaminopimelate aminotransferase: dapC (CTT34_02780).
7. N-Succinyl-LL-2,6-diaminoheptanedioate => LL-2,6-Diaminoheptanedioate. N-Succinyl-LL-2,6-diaminoheptanedioate + H2O <=> Succinate + LL-2,6-Diaminoheptanedioate (R02734, EC 3.5.1.18). Catalysed by succinyl-diaminopimelate desuccinylase: CTT34_02765.
8. LL-2,6-Diaminoheptanedioate <=> meso-2,6-Diaminoheptanedioate (R02735, EC 5.1.1.7). Catalysed by diaminopimelate epimerase: CTT34_17475.
9. meso-2,6-Diaminoheptanedioate => L-Lysine. meso-2,6-Diaminoheptanedioate <=> L-Lysine + CO2 (R00451, EC 4.1.1.20). Catalysed by diaminopimelate decarboxylase: lysA (CTT34_17480).

## Further reactions
* meso-2,6-Diaminoheptanedioate => UDP-N-acetylmuramoyl-L-alanyl-gamma-D-glutamyl-meso-2,6-diaminopimelate. ATP + UDP-N-acetylmuramoyl-L-alanyl-D-glutamate + meso-2,6-Diaminoheptanedioate <=> ADP + Orthophosphate + UDP-N-acetylmuramoyl-L-alanyl-gamma-D-glutamyl-meso-2,6-diaminopimelate (R02788, EC 6.3.2.13). Catalysed by UDP-N-acetylmuramoyl-L-alanyl-D-glutamate--2,6-diaminopimelate ligase: CTT34_11395.
* UDP-N-acetylmuramoyl-L-alanyl-gamma-D-glutamyl-meso-2,6-diaminopimelate => UDP-N-acetylmuramoyl-L-alanyl-D-glutamyl-6-carboxy-L-lysyl-D-alanyl-D-alanine. ATP + UDP-N-acetylmuramoyl-L-alanyl-gamma-D-glutamyl-meso-2,6-diaminopimelate + D-Alanyl-D-alanine <=> ADP + Orthophosphate + UDP-N-acetylmuramoyl-L-alanyl-D-glutamyl-6-carboxy-L-lysyl-D-alanyl-D-alanine (R04617, EC 6.3.2.10). Catalysed by UDP-N-acetylmuramoyl-tripeptide--D-alanyl-D-alanine ligase: CTT34_11390.
* L-Homoserine <=> L-Aspartate 4-semialdehyde. L-Homoserine + NAD+ <=> L-Aspartate 4-semialdehyde + NADH + H+ (R01773, EC 1.1.1.3). Catalysed by homoserine dehydrogenase: CTT34_02590.
* L-Homoserine <=> L-Aspartate 4-semialdehyde. L-Homoserine + NADP+ <=> L-Aspartate 4-semialdehyde + NADPH + H+ (R01775, EC 1.1.1.3). Catalysed by homoserine dehydrogenase: CTT34_02590.

## Modules complete in this genome
* Lysine biosynthesis, succinyl-DAP pathway, aspartate => lysine (M00016)
